Organism: Bos taurus
Category: Metabolic

Steps
1. NADH + Dihydroxyacetone phosphate + Hydrogen Ion => NAD + Glycerol 3-phosphate; catalyst: Glycerol-3-phosphate dehydrogenase [NAD(+)], cytoplasmic (GPD1)
2. Anteisopentacosanoyl-CoA + Glycerol 3-phosphate => Coenzyme A + LPA(a-25:0/0:0); catalyst: Dihydroxyacetone phosphate acyltransferase (GNPAT)
3. Transport: LPA(a-25:0/0:0) [Mitochondrial Outer Membrane] => LPA(a-25:0/0:0) [Endoplasmic Reticulum Membrane]
4. LPA(a-25:0/0:0) + Isoheptadecanoyl-CoA => Coenzyme A + PA(a-25:0/i-17:0); catalyst: 1-acyl-sn-glycerol-3-phosphate acyltransferase alpha (AGPAT1)
5. Water + PA(a-25:0/i-17:0) => Phosphate + DG(a-25:0/i-17:0/0:0); catalyst: Lipin 1 (LPIN1)
6. Isodocosanoyl-CoA + DG(a-25:0/i-17:0/0:0) => Coenzyme A + TG(a-25:0/i-17:0/i-22:0); catalyst: Diacylglycerol O-acyltransferase 1 (DGAT1)

Linked pathways
Glycolysis via Dihydroxyacetone phosphate

Proteins
Glycerol-3-phosphate dehydrogenase [NAD(+)], cytoplasmic (GPD1, Q5EA88); Dihydroxyacetone phosphate acyltransferase (GNPAT, A4IF87); Lipin 1 (LPIN1, E1BPE8); Diacylglycerol O-acyltransferase 1 (DGAT1, Q8MK44); 1-acyl-sn-glycerol-3-phosphate acyltransferase alpha (AGPAT1, Q95JH2)

Metabolites
Anteisopentacosanoyl-CoA; Coenzyme A; DG(a-25:0/i-17:0/0:0); Dihydroxyacetone phosphate; Glycerol 3-phosphate; Hydrogen Ion; Isodocosanoyl-CoA; Isoheptadecanoyl-CoA; LPA(a-25:0/0:0); NAD; NADH; PA(a-25:0/i-17:0); Phosphate; TG(a-25:0/i-17:0/i-22:0); Water

Summary
A triglyceride (TG, triacylglycerol, TAG, or triacylglyceride) is an ester derived from glycerol and three fatty acids. Triglycerides are the main constituents of body fat in humans and other animals, as well as vegetable fat. They are also present in the blood to enable the bidirectional transference of adipose fat and blood glucose from the liver, and are a major component of human skin oils (Wikipedia). De novo biosynthesis of triglycerides is also known as the phosphatidic acid pathway, and it is mainly associated with the liver and adipose tissue. All membrane-localized enzymes are coloured dark green in the image. First, dihydroxyacetone phosphate (or glycerone phosphate) from glycolysis is used by the cytosolic enzyme glycerol-3-phosphate dehydrogenase [NAD(+)] to synthesize sn-glycerol 3-phosphate. Second, the mitochondrial outer membrane enzyme glycerol-3-phosphate acyltransferase esterifies an acyl-group to the sn-1 position of sn-glycerol 3-phosphate to form 1-acyl-sn-glycerol 3-phosphate (lysophosphatidic acid or LPA). The next three steps are localized to the endoplasmic reticulum membrane. The enzyme 1-acyl-sn-glycerol-3-phosphate acyltransferase converts LPA into phosphatidic acid (1,2-diacyl-sn-glycerol 3-phosphate) by esterifying an acyl-group to the sn-2 position of the glycerol backbone. Next, magnesium-dependent phosphatidate phosphatase catalyzes the conversion of phosphatidic acid into diacylglycerol. Last, the enzyme diacylglycerol O-acyltransferase synthesizes triacylglycerol from diacylglycerol and a fatty acyl-CoA.

Pathway: De Novo Triacylglycerol Biosynthesis TG(a-25:0/i-17:0/i-22:0) (SMP0110921, PW111964)